One subsystem of AGORA2 Streptococcus agalactiae CCUG 38383, a genome-scale metabolic model of Streptococcus agalactiae CCUG 38383, version 2.01: 124 reactions and 16 genes.

1. 14-methyl-hexa-decanoyl-ACP[acyl-carrier-protein] transferase, EC 2.3.1.180
   14-methyl-hexa-decanoyl-ACP + CoA <-> acyl carrier protein + fa12coa,Anteiso-C17:0 CoA Anteisoheptadecanoyl-CoA  (cytosol)
   Genes: SAG0066_09920

2. 2-methylbutanoyl-CoA[acyl-carrier-protein] transferase, EC 2.3.1.180
   2-methylbutanoyl-CoA(4-) + acyl carrier protein <-> 2-methylbutanoyl-ACP,2-methylbutyryl-ACP + CoA  (cytosol)
   Genes: SAG0066_09920

3. 12-methyl-tetra-decanoyl-ACP[acyl-carrier-protein] transferase, EC 2.3.1.180
   12-methyl-tetra-decanoyl-ACP + CoA <-> acyl carrier protein + fa4coa,Anteiso-C15:0 CoA Anteisopentadecanoyl-CoA  (cytosol)
   Genes: SAG0066_09920

4. 2-methylpropionyl-CoA[acyl-carrier-protein] transferase, EC 2.3.1.180
   acyl carrier protein + isobutyryl-CoA(4-) <-> 2-methylpropionyl-ACP,isobutyryl-ACP + CoA  (cytosol)
   Genes: SAG0066_09920

5. 14-methyl-pentadecanoyl-ACP[acyl-carrier-protein] transferase, EC 2.3.1.180
   14-methyl-pentadecanoyl-ACP + CoA <-> acyl carrier protein + fa6coa,Iso-C16:0 CoA Isohexadecanoyl-CoA  (cytosol)
   Genes: SAG0066_09920

6. 15-methyl-hexa-decanoyl-ACP[acyl-carrier-protein] transferase, EC 2.3.1.180
   15-methyl-hexa-decanoyl-ACP + CoA <-> acyl carrier protein + fa11coa, Iso-C17:0 CoA Isoheptadecanoyl-CoA  (cytosol)
   Genes: SAG0066_09920

7. 13-methyl-tetra-decanoyl-ACP[acyl-carrier-protein] transferase, EC 2.3.1.180
   13-methyl-tetra-decanoyl-ACP + CoA <-> acyl carrier protein + fa3coa,Iso-C15:0 CoA Isopentadecanoyl-CoA  (cytosol)
   Genes: SAG0066_09920

8. 12-methyl-tridecanoyl-ACP[acyl-carrier-protein] transferase, EC 2.3.1.180
   12-methyl-tridecanoyl-ACP + CoA <-> acyl carrier protein + fa1coa,Iso-C14:0 CoA Isotetradecanoyl-CoA  (cytosol)
   Genes: SAG0066_09920

9. 3-methylbutanoyl-CoA[acyl-carrier-protein] transferase, EC 2.3.1.180
   acyl carrier protein + Isovaleryl-CoA <-> 3-methylbutanoyl-ACP,isovaleryl-ACP + CoA  (cytosol)
   Genes: SAG0066_09920

10. hexadecanoyl-ACP[acyl-carrier-protein] transferase, EC 2.3.1.180
   CoA + Palmitoyl-ACP (n-C16:0ACP) <-> acyl carrier protein + Palmitoyl-CoA (n-C16:0CoA)  (cytosol)
   Genes: SAG0066_09920

11. stearyl-ACP[acyl-carrier-protein] transferase, EC 2.3.1.180
   CoA + Octadecanoyl-ACP (n-C18:0ACP) <-> acyl carrier protein + Stearoyl-CoA (n-C18:0CoA)  (cytosol)
   Genes: SAG0066_09920

12. tetradecanoyl-ACP[acyl-carrier-protein] transferase, EC 2.3.1.180
   CoA + Myristoyl-ACP (n-C14:0ACP) <-> acyl carrier protein + Tetradecanoyl-CoA (n-C14:0CoA)  (cytosol)
   Genes: SAG0066_09920

13. myristoyl-1-acylglycerol-3-phosphate O-acyltransferase, EC 2.3.1.51
   1-tetradecanoyl-sn-glycerol 3-phosphate + Tetradecanoyl-CoA (n-C14:0CoA) -> CoA + 1,2-ditetradecanoyl-sn-glycerol 3-phosphate  (cytosol)
   Genes: SAG0066_01100

14. CDP-diacylglycerol synthetase (n-C14:0), EC 2.7.7.41
   CTP + H+ + 1,2-ditetradecanoyl-sn-glycerol 3-phosphate -> CDP-1,2-ditetradecanoylglycerol + Diphosphate  (cytosol)
   Genes: SAG0066_02440

15. Phosphatidylglycerol synthase (n-C14:0), EC 2.7.8.5
   CDP-1,2-ditetradecanoylglycerol + Glycerol 3-phosphate -> CMP + H+ + Phosphatidylglycerophosphate (ditetradecanoyl, n-C14:0)  (cytosol)
   Genes: SAG0066_08120

16. phosphatidylglycerol phosphate phosphatase (n-C14:0), EC 3.1.3.27
   H2O + Phosphatidylglycerophosphate (ditetradecanoyl, n-C14:0) -> Phosphatidylglycerol (ditetradecanoyl, n-C14:0) + phosphate  (cytosol)
   Genes: SAG0066_05205

17. myristoyl-cardiolipin synthase, EC 2.7.8.-
   2 Phosphatidylglycerol (ditetradecanoyl, n-C14:0) <-> cardiolipin (tetratetradecanoyl, n-C14:0) + Glycerol  (cytosol)
   Genes: SAG0066_03835

18. palmitoyl-cardiolipin synthase, EC 2.7.8.-
   2 Phosphatidylglycerol (dihexadecanoyl, n-C16:0) <-> cardiolipin (tetrahexadecanoyl, n-C16:0) + Glycerol  (cytosol)
   Genes: SAG0066_03835

19. stearoyl-cardiolipin synthase, EC 2.7.8.-
   2 Phosphatidylglycerol (dioctadecanoyl, n-C18:0) <-> cardiolipin (tetraoctadecanoyl, n-C18:0) + Glycerol  (cytosol)
   Genes: SAG0066_03835

20. anteisopentadecanoyl-cardiolipin synthase, EC 2.7.8.-
   2 Phosphatidylglycerol (12-methyl-tetradecanoyl, anteiso-C15) <-> cardiolipin (12-methyl-tetradecanoyl, anteiso-C15) + Glycerol  (cytosol)
   Genes: SAG0066_03835

21. anteisoheptadecanoyl-cardiolipin synthase, EC 2.7.8.-
   2 Phosphatidylglycerol (14-methyl-hexadecanoyl, anteiso-C17) <-> cardiolipin (14-methyl-hexadecanoyl, anteiso-C17) + Glycerol  (cytosol)
   Genes: SAG0066_03835

22. isotetradecanoyl-cardiolipin synthase, EC 2.7.8.-
   2 Phosphatidylglycerol (12-methyltridecanoyl, iso-C14) <-> cardiolipin (12-methyl-tridecanoyl, iso-C14) + Glycerol  (cytosol)
   Genes: SAG0066_03835

23. isopentadecanoyl-cardiolipin synthase, EC 2.7.8.-
   2 Phosphatidylglycerol (13-methyltetradecanoyl, iso-C15) <-> cardiolipin (13-methyl-tetradecanoyl, iso-C15) + Glycerol  (cytosol)
   Genes: SAG0066_03835

24. isohexadecanoyl-cardiolipin synthase, EC 2.7.8.-
   2 Phosphatidylglycerol (14-methylpentadecanoyl, iso-C16) <-> cardiolipin (14-methyl-pentadecanoyl, iso-C16) + Glycerol  (cytosol)
   Genes: SAG0066_03835

25. isoheptadecanoyl-cardiolipin synthase, EC 2.7.8.-
   2 Phosphatidylglycerol (15-methyl-hexadecanoyl, iso-C17) <-> cardiolipin (15-methyl-hexadecanoyl, iso-C17) + Glycerol  (cytosol)
   Genes: SAG0066_03835

26. Glycerol dehydrogenase, EC 1.1.1.6
   Glycerol + NAD+ -> glycerone + H+ + NADH  (cytosol)
   Genes: SAG0066_09150 or SAG0066_03075

27. Glycerol Kinase, EC 2.7.1.30
   ATP + Glycerol -> ADP + Glycerol 3-phosphate + H+  (cytosol)
   Genes: SAG0066_09435

28. glycerol-3-phosphate acyltransferase (C12:0), EC 2.3.1.15
   Dodecanoyl-ACP (n-C12:0ACP) + Glycerol 3-phosphate -> 1-acyl-sn-glycerol 3-phosphate(2-) + acyl carrier protein  (cytosol)
   Genes: SAG0066_04530 and SAG0066_09050

29. 1-tetradecanoyl-sn-glycerol 3-phosphate O-acyltransferase (n-C12:0), EC 2.3.1.51
   1-acyl-sn-glycerol 3-phosphate(2-) + Dodecanoyl-ACP (n-C12:0ACP) -> acyl carrier protein + 1,2-didodecanoyl-sn-glycerol 3-phosphate  (cytosol)
   Genes: SAG0066_01100

30. CDP-diacylglycerol synthetase (n-C12:0), EC 2.7.7.41
   CTP + H+ + 1,2-didodecanoyl-sn-glycerol 3-phosphate -> CDP-1,2-didodecanoylglycerol + Diphosphate  (cytosol)
   Genes: SAG0066_02440

31. Phosphatidylglycerol synthase (n-C12:0), EC 2.7.8.5
   CDP-1,2-didodecanoylglycerol + Glycerol 3-phosphate -> CMP + H+ + Phosphatidylglycerophosphate (didodecanoyl, n-C12:0)  (cytosol)
   Genes: SAG0066_08120

32. phosphatidylglycerol phosphate phosphatase (n-C14:0), EC 3.1.3.27
   H2O + Phosphatidylglycerophosphate (didodecanoyl, n-C12:0) -> Phosphatidylglycerol (didodecanoyl, n-C12:0) + phosphate  (cytosol)
   Genes: SAG0066_05205

33. glycerol-3-phosphate acyltransferase (C14:0), EC 2.3.1.15
   Glycerol 3-phosphate + Myristoyl-ACP (n-C14:0ACP) -> 1-tetradecanoyl-sn-glycerol 3-phosphate + acyl carrier protein  (cytosol)
   Genes: SAG0066_09050 and SAG0066_04530

34. 1-tetradecanoyl-sn-glycerol 3-phosphate O-acyltransferase (n-C14:0), EC 2.3.1.51
   1-tetradecanoyl-sn-glycerol 3-phosphate + Myristoyl-ACP (n-C14:0ACP) -> acyl carrier protein + 1,2-ditetradecanoyl-sn-glycerol 3-phosphate  (cytosol)
   Genes: SAG0066_01100

35. glycerol-3-phosphate acyltransferase (C14:1), EC 2.3.1.15
   Glycerol 3-phosphate + cis-tetradec-7-enoyl-[acyl-carrier protein] (n-C14:1) -> 1-tetradec-7-enoyl-sn-glycerol 3-phosphate + acyl carrier protein  (cytosol)
   Genes: SAG0066_09050 and SAG0066_04530

36. 1-tetradec-7-enoyl-sn-glycerol 3-phosphate O-acyltransferase (n-C14:1), EC 2.3.1.51
   1-tetradec-7-enoyl-sn-glycerol 3-phosphate + cis-tetradec-7-enoyl-[acyl-carrier protein] (n-C14:1) -> acyl carrier protein + 1,2-ditetradec-7-enoyl-sn-glycerol 3-phosphate  (cytosol)
   Genes: SAG0066_01100

37. CDP-diacylglycerol synthetase (n-C14:1), EC 2.7.7.41
   CTP + H+ + 1,2-ditetradec-7-enoyl-sn-glycerol 3-phosphate -> CDP-1,2-ditetradec-7-enoylglycerol + Diphosphate  (cytosol)
   Genes: SAG0066_02440

38. Phosphatidylglycerol synthase (n-C14:1), EC 2.7.8.5
   CDP-1,2-ditetradec-7-enoylglycerol + Glycerol 3-phosphate -> CMP + H+ + Phosphatidylglycerophosphate (ditetradec-7-enoyl, n-C14:1)  (cytosol)
   Genes: SAG0066_08120

39. phosphatidylglycerol phosphate phosphatase (n-C14:1), EC 3.1.3.27
   H2O + Phosphatidylglycerophosphate (ditetradec-7-enoyl, n-C14:1) -> Phosphatidylglycerol (ditetradec-7-enoyl, n-C14:1) + phosphate  (cytosol)
   Genes: SAG0066_05205

40. glycerol-3-phosphate acyltransferase (C16:0), EC 2.3.1.15
   Glycerol 3-phosphate + Palmitoyl-ACP (n-C16:0ACP) -> 1-hexadecanoyl-sn-glycerol 3-phosphate + acyl carrier protein  (cytosol)
   Genes: SAG0066_09050 and SAG0066_04530

41. palmitoyl-1-acylglycerol-3-phosphate O-acyltransferase, EC 2.3.1.51
   1-hexadecanoyl-sn-glycerol 3-phosphate + Palmitoyl-CoA (n-C16:0CoA) -> CoA + 1,2-dihexadecanoyl-sn-glycerol 3-phosphate  (cytosol)
   Genes: SAG0066_01100

42. CDP-diacylglycerol synthetase (n-C16:0), EC 2.7.7.41
   CTP + H+ + 1,2-dihexadecanoyl-sn-glycerol 3-phosphate -> CDP-1,2-dihexadecanoylglycerol + Diphosphate  (cytosol)
   Genes: SAG0066_02440

43. Phosphatidylglycerol synthase (n-C16:0), EC 2.7.8.5
   CDP-1,2-dihexadecanoylglycerol + Glycerol 3-phosphate -> CMP + H+ + Phosphatidylglycerophosphate (dihexadecanoyl, n-C16:0)  (cytosol)
   Genes: SAG0066_08120

44. phosphatidylglycerol phosphate phosphatase (n-C16:0), EC 3.1.3.27
   H2O + Phosphatidylglycerophosphate (dihexadecanoyl, n-C16:0) -> Phosphatidylglycerol (dihexadecanoyl, n-C16:0) + phosphate  (cytosol)
   Genes: SAG0066_05205

45. 1-hexadecanoyl-sn-glycerol 3-phosphate O-acyltransferase (n-C16:0), EC 2.3.1.51
   1-hexadecanoyl-sn-glycerol 3-phosphate + Palmitoyl-ACP (n-C16:0ACP) -> acyl carrier protein + 1,2-dihexadecanoyl-sn-glycerol 3-phosphate  (cytosol)
   Genes: SAG0066_01100

46. glycerol-3-phosphate acyltransferase (C16:1), EC 2.3.1.15
   Glycerol 3-phosphate + cis-hexadec-9-enoyl-[acyl-carrier protein] (n-C16:1) -> 1-hexadec-9-enoyl-sn-glycerol 3-phosphate + acyl carrier protein  (cytosol)
   Genes: SAG0066_09050 and SAG0066_04530

47. 1-hexadec-7-enoyl-sn-glycerol 3-phosphate O-acyltransferase (n-C16:1), EC 2.3.1.51
   1-hexadec-9-enoyl-sn-glycerol 3-phosphate + cis-hexadec-9-enoyl-[acyl-carrier protein] (n-C16:1) -> acyl carrier protein + 1,2-dihexadec-9-enoyl-sn-glycerol 3-phosphate  (cytosol)
   Genes: SAG0066_01100

48. CDP-diacylglycerol synthetase (n-C16:1), EC 2.7.7.41
   CTP + H+ + 1,2-dihexadec-9-enoyl-sn-glycerol 3-phosphate -> CDP-1,2-dihexadec-9-enoylglycerol + Diphosphate  (cytosol)
   Genes: SAG0066_02440

49. Phosphatidylglycerol synthase (n-C16:1), EC 2.7.8.5
   CDP-1,2-dihexadec-9-enoylglycerol + Glycerol 3-phosphate -> CMP + H+ + Phosphatidylglycerophosphate (dihexadec-9-enoyl, n-C16:1)  (cytosol)
   Genes: SAG0066_08120

50. phosphatidylglycerol phosphate phosphatase (n-C16:1), EC 3.1.3.27
   H2O + Phosphatidylglycerophosphate (dihexadec-9-enoyl, n-C16:1) -> Phosphatidylglycerol (dihexadec-9-enoyl, n-C16:1) + phosphate  (cytosol)
   Genes: SAG0066_05205

51. glycerol-3-phosphate acyltransferase (C18:0), EC 2.3.1.15
   Glycerol 3-phosphate + Octadecanoyl-ACP (n-C18:0ACP) -> 1-octadecanoyl-sn-glycerol 3-phosphate + acyl carrier protein  (cytosol)
   Genes: SAG0066_09050 and SAG0066_04530

52. stearoyl-1-acylglycerol-3-phosphate O-acyltransferase, EC 2.3.1.51
   1-octadecanoyl-sn-glycerol 3-phosphate + Stearoyl-CoA (n-C18:0CoA) -> CoA + 1,2-dioctadecanoyl-sn-glycerol 3-phosphate  (cytosol)
   Genes: SAG0066_01100

53. CDP-diacylglycerol synthetase (n-C18:0), EC 2.7.7.41
   CTP + H+ + 1,2-dioctadecanoyl-sn-glycerol 3-phosphate -> CDP-1,2-dioctadecanoylglycerol + Diphosphate  (cytosol)
   Genes: SAG0066_02440

54. Phosphatidylglycerol synthase (n-C18:0), EC 2.7.8.5
   CDP-1,2-dioctadecanoylglycerol + Glycerol 3-phosphate -> CMP + H+ + Phosphatidylglycerophosphate (dioctadecanoyl, n-C18:0)  (cytosol)
   Genes: SAG0066_08120

55. phosphatidylglycerol phosphate phosphatase (n-C18:0), EC 3.1.3.27
   H2O + Phosphatidylglycerophosphate (dioctadecanoyl, n-C18:0) -> Phosphatidylglycerol (dioctadecanoyl, n-C18:0) + phosphate  (cytosol)
   Genes: SAG0066_05205

56. Phosphatidylserine syntase (n-C18:0), EC 2.7.8.8
   CDP-1,2-dioctadecanoylglycerol + L-serine -> CMP + H+ + phosphatidylserine (dioctadecanoyl, n-C18:0)  (cytosol)

57. Phosphatidylserine decarboxylase (n-C18:0), EC 4.1.1.65
   H+ + phosphatidylserine (dioctadecanoyl, n-C18:0) -> CO2 + phosphatidylethanolamine (dioctadecanoyl, n-C18:0)  (cytosol)

58. Phosphatidate phosphatase (n-C18:0), EC 3.1.3.4
   H2O + 1,2-dioctadecanoyl-sn-glycerol 3-phosphate -> 1,2-Diacyl-sn-glycerol (dioctadecanoyl, n-C18:0) + phosphate  (cytosol)

59. diacylglycerol kinase (n-C18:0), EC 2.7.1.107
   1,2-Diacyl-sn-glycerol (dioctadecanoyl, n-C18:0) + ATP -> ADP + H+ + 1,2-dioctadecanoyl-sn-glycerol 3-phosphate  (cytosol)
   Genes: SAG0066_06205

60. 1-octadecanoyl-sn-glycerol 3-phosphate O-acyltransferase (n-C18:0), EC 2.3.1.51
   1-octadecanoyl-sn-glycerol 3-phosphate + Octadecanoyl-ACP (n-C18:0ACP) -> acyl carrier protein + 1,2-dioctadecanoyl-sn-glycerol 3-phosphate  (cytosol)
   Genes: SAG0066_01100

61. glycerol-3-phosphate acyltransferase (C18:1), EC 2.3.1.15
   Glycerol 3-phosphate + cis-octadec-11-enoyl-[acyl-carrier protein] (n-C18:1) -> 1-octadec-11-enoyl-sn-glycerol 3-phosphate + acyl carrier protein  (cytosol)
   Genes: SAG0066_09050 and SAG0066_04530

62. 1-octadec-7-enoyl-sn-glycerol 3-phosphate O-acyltransferase (n-C18:1), EC 2.3.1.51
   1-octadec-11-enoyl-sn-glycerol 3-phosphate + cis-octadec-11-enoyl-[acyl-carrier protein] (n-C18:1) -> acyl carrier protein + 1,2-dioctadec-11-enoyl-sn-glycerol 3-phosphate  (cytosol)
   Genes: SAG0066_01100

63. CDP-diacylglycerol synthetase (n-C18:1), EC 2.7.7.41
   CTP + H+ + 1,2-dioctadec-11-enoyl-sn-glycerol 3-phosphate -> CDP-1,2-dioctadec-11-enoylglycerol + Diphosphate  (cytosol)
   Genes: SAG0066_02440

64. Phosphatidylglycerol synthase (n-C18:1), EC 2.7.8.5
   CDP-1,2-dioctadec-11-enoylglycerol + Glycerol 3-phosphate -> CMP + H+ + Phosphatidylglycerophosphate (dioctadec-11-enoyl, n-C18:1)  (cytosol)
   Genes: SAG0066_08120

65. phosphatidylglycerol phosphate phosphatase (n-C18:1), EC 3.1.3.27
   H2O + Phosphatidylglycerophosphate (dioctadec-11-enoyl, n-C18:1) -> Phosphatidylglycerol (dioctadec-11-enoyl, n-C18:1) + phosphate  (cytosol)
   Genes: SAG0066_05205

66. anteisopentadecanoyl-glycerol-3-phosphate O-acyltransferase, EC 2.3.1.15
   fa4coa,Anteiso-C15:0 CoA Anteisopentadecanoyl-CoA + Glycerol 3-phosphate + H+ -> 1-anteisopentadecanoyl-sn-glycerol 3-phosphate (12-methyl-tetradecanoyl, anteiso-C15) + CoA  (cytosol)
   Genes: SAG0066_04530 and SAG0066_09050

67. anteisopentadecanoyl-1-acylglycerol-3-phosphate O-acyltransferase, EC 2.3.1.51
   1-anteisopentadecanoyl-sn-glycerol 3-phosphate (12-methyl-tetradecanoyl, anteiso-C15) + fa4coa,Anteiso-C15:0 CoA Anteisopentadecanoyl-CoA -> CoA + H+ + 1,2-dianteisopentadecanoyl-sn-glycerol 3-phosphate (12-methyl-tetradecanoyl, anteiso-C15)  (cytosol)
   Genes: SAG0066_01100

68. anteisopentadecanoyl-phosphatidate cytidylyltransferase, EC 2.7.7.41
   CTP + H+ + 1,2-dianteisopentadecanoyl-sn-glycerol 3-phosphate (12-methyl-tetradecanoyl, anteiso-C15) -> CDP-1,2-dianteisopentadecanoylglycerol (12-methyl-tetradecanoyl, anteiso-C15) + Diphosphate  (cytosol)
   Genes: SAG0066_02440

69. anteisopentadecanoyl-CDPdiacylglycerolsn-glycerol-3-phosphate 3-phosphatidyltransferase, EC 2.7.8.5
   CDP-1,2-dianteisopentadecanoylglycerol (12-methyl-tetradecanoyl, anteiso-C15) + Glycerol 3-phosphate -> CMP + H+ + Phosphatidylglycerophosphate (12-methyl-tetradecanoyl, anteiso-C15)  (cytosol)
   Genes: SAG0066_08120

70. anteisopentadecanoyl-Phosphatidylglycerophosphate phosphohydrolase, EC 3.1.3.27
   H2O + Phosphatidylglycerophosphate (12-methyl-tetradecanoyl, anteiso-C15) -> Phosphatidylglycerol (12-methyl-tetradecanoyl, anteiso-C15) + phosphate  (cytosol)
   Genes: SAG0066_05205

71. anteisoheptadecanoyl-glycerol-3-phosphate O-acyltransferase, EC 2.3.1.15
   fa12coa,Anteiso-C17:0 CoA Anteisoheptadecanoyl-CoA + Glycerol 3-phosphate -> 1-anteisoheptadecanoyl-sn-glycerol 3-phosphate (14-methyl-hexadecanoyl, anteiso-C17) + CoA  (cytosol)
   Genes: SAG0066_09050 and SAG0066_04530

72. anteisoheptadecanoyl-1-acylglycerol-3-phosphate O-acyltransferase, EC 2.3.1.51
   1-anteisoheptadecanoyl-sn-glycerol 3-phosphate (14-methyl-hexadecanoyl, anteiso-C17) + fa12coa,Anteiso-C17:0 CoA Anteisoheptadecanoyl-CoA -> CoA + 1,2-dianteisoheptadecanoyl-sn-glycerol 3-phosphate (14-methyl-hexadecanoyl, anteiso-C17)  (cytosol)
   Genes: SAG0066_01100

73. anteisoheptadecanoyl-phosphatidate cytidylyltransferase, EC 2.7.7.41
   CTP + H+ + 1,2-dianteisoheptadecanoyl-sn-glycerol 3-phosphate (14-methyl-hexadecanoyl, anteiso-C17) -> CDP-1,2-dianteisoheptadecanoylglycerol (14-methyl-hexadecanoyl, anteiso-C17) + Diphosphate  (cytosol)
   Genes: SAG0066_02440

74. anteisoheptadecanoyl-CDPdiacylglycerolsn-glycerol-3-phosphate 3-phosphatidyltransferase, EC 2.7.8.5
   CDP-1,2-dianteisoheptadecanoylglycerol (14-methyl-hexadecanoyl, anteiso-C17) + Glycerol 3-phosphate -> CMP + H+ + Phosphatidylglycerophosphate (14-methyl-hexadecanoyl, anteiso-C17)  (cytosol)
   Genes: SAG0066_08120

75. anteisoheptadecanoyl-Phosphatidylglycerophosphate phosphohydrolase, EC 3.1.3.27
   H2O + Phosphatidylglycerophosphate (14-methyl-hexadecanoyl, anteiso-C17) -> Phosphatidylglycerol (14-methyl-hexadecanoyl, anteiso-C17) + phosphate  (cytosol)
   Genes: SAG0066_05205

76. anteisoheptadecanoyl-CDPdiacylglycerol-serine O-phosphatidyltransferase, EC 2.7.8.8
   CDP-1,2-dianteisoheptadecanoylglycerol (14-methyl-hexadecanoyl, anteiso-C17) + L-serine -> CMP + H+ + Phosphatidylserine (14-methyl-hexadecanoyl, anteiso-C17)  (cytosol)

77. anteisoheptadecanoyl-phosphatidylserine decarboxylase, EC 4.1.1.65
   H+ + Phosphatidylserine (14-methyl-hexadecanoyl, anteiso-C17) -> CO2 + Phosphatidylethanolamine (14-methyl-hexadecanoyl, anteiso-C17)  (cytosol)

78. anteisoheptadecanoyl-phosphatidic acid phosphatase, EC 3.1.3.4
   H2O + 1,2-dianteisoheptadecanoyl-sn-glycerol 3-phosphate (14-methyl-hexadecanoyl, anteiso-C17) -> 1,2-Dianteisoheptadecanoyl-sn-glycerol + phosphate  (cytosol)

79. anteisoheptadecanoyl-UDP-glucosyltransferase (monoglucosyl)
   1,2-Dianteisoheptadecanoyl-sn-glycerol + UDPglucose <-> H+ + Monoglucosyl-1,2 dianteisoheptadecanoylglycerol + UDP  (cytosol)

80. anteisoheptadecanoyl-UDP-glucosyltransferase (diglucosyl)
   Monoglucosyl-1,2 dianteisoheptadecanoylglycerol + UDPglucose <-> Diglucosyl-1,2 dianteisoheptadecanoylglycerol + H+ + UDP  (cytosol)

81. anteisoheptadecanoyl-Diacylglycerol kinase, EC 2.7.1.107
   1,2-Dianteisoheptadecanoyl-sn-glycerol + ATP -> ADP + H+ + 1,2-dianteisoheptadecanoyl-sn-glycerol 3-phosphate (14-methyl-hexadecanoyl, anteiso-C17)  (cytosol)
   Genes: SAG0066_06205

82. isotetradecanoyl-glycerol-3-phosphate O-acyltransferase, EC 2.3.1.15
   Glycerol 3-phosphate + H+ + fa1coa,Iso-C14:0 CoA Isotetradecanoyl-CoA -> 1-isotetradecanoyl-sn-glycerol 3-phosphate (12-methyl-tridecanoyl, iso-C14) + CoA  (cytosol)
   Genes: SAG0066_04530 and SAG0066_09050

83. isotetradecanoyl-1-acylglycerol-3-phosphate O-acyltransferase, EC 2.3.1.51
   1-isotetradecanoyl-sn-glycerol 3-phosphate (12-methyl-tridecanoyl, iso-C14) + fa1coa,Iso-C14:0 CoA Isotetradecanoyl-CoA -> CoA + H+ + 1,2-diisotetradecanoyl-sn-glycerol 3-phosphate (12-methyl-tridecanoyl, iso-C14)  (cytosol)
   Genes: SAG0066_01100

84. isotetradecanoyl-phosphatidate cytidylyltransferase, EC 2.7.7.41
   CTP + H+ + 1,2-diisotetradecanoyl-sn-glycerol 3-phosphate (12-methyl-tridecanoyl, iso-C14) -> CDP-1,2-diisotetradecanoylglycerol (12-methyl-tridecanoyl, iso-C14) + Diphosphate  (cytosol)
   Genes: SAG0066_02440

85. isotetradecanoyl-CDPdiacylglycerolsn-glycerol-3-phosphate 3-phosphatidyltransferase, EC 2.7.8.5
   CDP-1,2-diisotetradecanoylglycerol (12-methyl-tridecanoyl, iso-C14) + Glycerol 3-phosphate -> CMP + H+ + Phosphatidylglycerophosphate (12-methyltridecanoyl, iso-C14)  (cytosol)
   Genes: SAG0066_08120

86. isotetradecanoyl-Phosphatidylglycerophosphate phosphohydrolase, EC 3.1.3.27
   H2O + Phosphatidylglycerophosphate (12-methyltridecanoyl, iso-C14) -> Phosphatidylglycerol (12-methyltridecanoyl, iso-C14) + phosphate  (cytosol)
   Genes: SAG0066_05205

87. isopentadecanoyl-glycerol-3-phosphate O-acyltransferase, EC 2.3.1.15
   Glycerol 3-phosphate + H+ + fa3coa,Iso-C15:0 CoA Isopentadecanoyl-CoA -> 1-isopentadecanoyl-sn-glycerol 3-phosphate (13-methyl-tetradecanoyl, iso-C15) + CoA  (cytosol)
   Genes: SAG0066_04530 and SAG0066_09050

88. isopentadecanoyl-1-acylglycerol-3-phosphate O-acyltransferase, EC 2.3.1.51
   1-isopentadecanoyl-sn-glycerol 3-phosphate (13-methyl-tetradecanoyl, iso-C15) + fa3coa,Iso-C15:0 CoA Isopentadecanoyl-CoA -> CoA + H+ + 1,2-diisopentadecanoyl-sn-glycerol 3-phosphate (13-methyl-tetradecanoyl, iso-C15)  (cytosol)
   Genes: SAG0066_01100

89. isopentadecanoyl-phosphatidate cytidylyltransferase, EC 2.7.7.41
   CTP + H+ + 1,2-diisopentadecanoyl-sn-glycerol 3-phosphate (13-methyl-tetradecanoyl, iso-C15) -> CDP-1,2-diisopentadecanoylglycerol (13-methyl-tetradecanoyl, iso-C15) + Diphosphate  (cytosol)
   Genes: SAG0066_02440

90. isopentadecanoyl-CDPdiacylglycerolsn-glycerol-3-phosphate 3-phosphatidyltransferase, EC 2.7.8.5
   CDP-1,2-diisopentadecanoylglycerol (13-methyl-tetradecanoyl, iso-C15) + Glycerol 3-phosphate -> CMP + H+ + Phosphatidylglycerophosphate (13-methyltetradecanoyl, iso-C15)  (cytosol)
   Genes: SAG0066_08120

91. isopentadecanoyl-Phosphatidylglycerophosphate phosphohydrolase, EC 3.1.3.27
   H2O + Phosphatidylglycerophosphate (13-methyltetradecanoyl, iso-C15) -> Phosphatidylglycerol (13-methyltetradecanoyl, iso-C15) + phosphate  (cytosol)
   Genes: SAG0066_05205

92. isohexadecanoyl-glycerol-3-phosphate O-acyltransferase, EC 2.3.1.15
   Glycerol 3-phosphate + H+ + fa6coa,Iso-C16:0 CoA Isohexadecanoyl-CoA -> 1-isohexadecanoyl-sn-glycerol 3-phosphate (14-methyl-pentadecanoyl, iso-C16) + CoA  (cytosol)
   Genes: SAG0066_04530 and SAG0066_09050

93. isohexadecanoyl-1-acylglycerol-3-phosphate O-acyltransferase, EC 2.3.1.51
   1-isohexadecanoyl-sn-glycerol 3-phosphate (14-methyl-pentadecanoyl, iso-C16) + fa6coa,Iso-C16:0 CoA Isohexadecanoyl-CoA -> CoA + H+ + 1,2-diisohexadecanoyl-sn-glycerol 3-phosphate (14-methyl-pentadecanoyl, iso-C16)  (cytosol)
   Genes: SAG0066_01100

94. isohexadecanoyl-phosphatidate cytidylyltransferase, EC 2.7.7.41
   CTP + H+ + 1,2-diisohexadecanoyl-sn-glycerol 3-phosphate (14-methyl-pentadecanoyl, iso-C16) -> CDP-1,2-diisohexadecanoylglycerol (14-methyl-pentadecanoyl, iso-C16) + Diphosphate  (cytosol)
   Genes: SAG0066_02440

95. isohexadecanoyl-CDPdiacylglycerolsn-glycerol-3-phosphate 3-phosphatidyltransferase, EC 2.7.8.5
   CDP-1,2-diisohexadecanoylglycerol (14-methyl-pentadecanoyl, iso-C16) + Glycerol 3-phosphate -> CMP + H+ + Phosphatidylglycerophosphate (14-methylpentadecanoyl, iso-C16)  (cytosol)
   Genes: SAG0066_08120

96. isohexadecanoyl-Phosphatidylglycerophosphate phosphohydrolase, EC 3.1.3.27
   H2O + Phosphatidylglycerophosphate (14-methylpentadecanoyl, iso-C16) -> Phosphatidylglycerol (14-methylpentadecanoyl, iso-C16) + phosphate  (cytosol)
   Genes: SAG0066_05205

97. isoheptadecanoyl-glycerol-3-phosphate O-acyltransferase, EC 2.3.1.15
   Glycerol 3-phosphate + fa11coa, Iso-C17:0 CoA Isoheptadecanoyl-CoA -> 1-isoheptadecanoyl-sn-glycerol 3-phosphate (15-methyl-hexadecanoyl, iso-C17) + CoA  (cytosol)
   Genes: SAG0066_04530 and SAG0066_09050

98. isoheptadecanoyl-1-acylglycerol-3-phosphate O-acyltransferase, EC 2.3.1.51
   1-isoheptadecanoyl-sn-glycerol 3-phosphate (15-methyl-hexadecanoyl, iso-C17) + fa11coa, Iso-C17:0 CoA Isoheptadecanoyl-CoA -> CoA + 1,2-diisoheptadecanoyl-sn-glycerol 3-phosphate (15-methyl-hexadecanoyl, iso-C17)  (cytosol)
   Genes: SAG0066_01100

99. isoheptadecanoyl-phosphatidate cytidylyltransferase, EC 2.7.7.41
   CTP + H+ + 1,2-diisoheptadecanoyl-sn-glycerol 3-phosphate (15-methyl-hexadecanoyl, iso-C17) -> CDP-1,2-diisoheptadecanoylglycerol (15-methyl-hexadecanoyl, iso-C17) + Diphosphate  (cytosol)
   Genes: SAG0066_02440

100. isoheptadecanoyl-CDPdiacylglycerolsn-glycerol-3-phosphate 3-phosphatidyltransferase, EC 2.7.8.5
   CDP-1,2-diisoheptadecanoylglycerol (15-methyl-hexadecanoyl, iso-C17) + Glycerol 3-phosphate -> CMP + H+ + Phosphatidylglycerophosphate (15-methyl-hexadecanoyl, iso-C17)  (cytosol)
   Genes: SAG0066_08120

101. isoheptadecanoyl-Phosphatidylglycerophosphate phosphohydrolase, EC 3.1.3.27
   H2O + Phosphatidylglycerophosphate (15-methyl-hexadecanoyl, iso-C17) -> Phosphatidylglycerol (15-methyl-hexadecanoyl, iso-C17) + phosphate  (cytosol)
   Genes: SAG0066_05205

102. isoheptadecanoyl-CDPdiacylglycerol-serine O-phosphatidyltransferase, EC 2.7.8.8
   CDP-1,2-diisoheptadecanoylglycerol (15-methyl-hexadecanoyl, iso-C17) + L-serine -> CMP + H+ + Phosphatidylserine (15-methyl-hexadecanoyl, iso-C17)  (cytosol)

103. isoheptadecanoyl-phosphatidylserine decarboxylase, EC 4.1.1.65
   H+ + Phosphatidylserine (15-methyl-hexadecanoyl, iso-C17) -> CO2 + Phosphatidylethanolamine (15-methyl-hexadecanoyl, iso-C17)  (cytosol)

104. isoheptadecanoyl-phosphatidic acid phosphatase, EC 3.1.3.4
   H2O + 1,2-diisoheptadecanoyl-sn-glycerol 3-phosphate (15-methyl-hexadecanoyl, iso-C17) -> 1,2-Diisoheptadecanoyl-sn-glycerol + phosphate  (cytosol)

105. isoheptadecanoyl-Diacylglycerol kinase, EC 2.7.1.107
   1,2-Diisoheptadecanoyl-sn-glycerol + ATP -> ADP + H+ + 1,2-diisoheptadecanoyl-sn-glycerol 3-phosphate (15-methyl-hexadecanoyl, iso-C17)  (cytosol)
   Genes: SAG0066_06205

106. glycerol-3-phosphate cytidylyltransferase, EC 2.7.7.39
   CTP + Glycerol 3-phosphate + H+ -> CDPglycerol + Diphosphate  (cytosol)

107. Glycerol-3-Phosphate Dehydrogenase (NAD), EC 1.1.1.94
   Glycerol 3-phosphate + NAD+ <-> Dihydroxyacetone phosphate + H+ + NADH  (cytosol)
   Genes: SAG0066_10225

108. glycerol-3-phosphate dehydrogenase (NADP), EC 1.1.1.94
   Glycerol 3-phosphate + NADP+ -> Dihydroxyacetone phosphate + H+ + NADPH  (cytosol)
   Genes: SAG0066_10225

109. glycerol 3 phosphate oxidase, EC 1.1.3.21
   Glycerol 3-phosphate + O2 -> Dihydroxyacetone phosphate + Hydrogen peroxide  (cytosol)
   Genes: SAG0066_09430

110. apolipoprotein N acyl transferase, EC 2.3.1.-
   Acetyl-CoA + H2O + 2,3,4,5-Tetrahydrodipicolinate <-> N Acetyl L 2 amino 6 oxopimelate + CoA  (cytosol)
   Genes: 1154815.3.296.peg

111. 6-carboxyhexanoate-CoA ligase, EC 6.2.1.14
   ATP + CoA + Pimelate -> AMP + Pimeloyl-CoA + Diphosphate  (cytosol)

112. diacylglycerol kinase (n-C12:0), EC 2.7.1.107
   1,2-Diacyl-sn-glycerol (didodecanoyl, n-C12:0) + ATP -> ADP + H+ + 1,2-didodecanoyl-sn-glycerol 3-phosphate  (cytosol)
   Genes: SAG0066_06205

113. diacylglycerol kinase (n-C14:0), EC 2.7.1.107
   1,2-Diacyl-sn-glycerol (ditetradecanoyl, n-C14:0) + ATP -> ADP + H+ + 1,2-ditetradecanoyl-sn-glycerol 3-phosphate  (cytosol)
   Genes: SAG0066_06205

114. diacylglycerol kinase (n-C14:1), EC 2.7.1.107
   1,2-Diacyl-sn-glycerol (ditetradec-7-enoyl, n-C14:1) + ATP -> ADP + H+ + 1,2-ditetradec-7-enoyl-sn-glycerol 3-phosphate  (cytosol)
   Genes: SAG0066_06205

115. diacylglycerol kinase (n-C16:0), EC 2.7.1.107
   1,2-Diacyl-sn-glycerol (dihexadecanoyl, n-C16:0) + ATP -> ADP + H+ + 1,2-dihexadecanoyl-sn-glycerol 3-phosphate  (cytosol)
   Genes: SAG0066_06205

116. diacylglycerol kinase (n-C16:1), EC 2.7.1.107
   1,2-Diacyl-sn-glycerol (dihexadec-9-enoyl, n-C16:1) + ATP -> ADP + H+ + 1,2-dihexadec-9-enoyl-sn-glycerol 3-phosphate  (cytosol)
   Genes: SAG0066_06205

117. diacylglycerol kinase (n-C18:1), EC 2.7.1.107
   1,2-Diacyl-sn-glycerol (dioctadec-11-enoyl, n-C18:1) + ATP -> ADP + H+ + 1,2-dioctadec-11-enoyl-sn-glycerol 3-phosphate  (cytosol)
   Genes: SAG0066_06205

118. Glycerophosphodiester Phosphodiesterase (Glycerophosphocholine), EC 3.1.4.2, 3.1.4.46
   sn-Glycero-3-phosphocholine + H2O -> Choline + Glycerol 3-phosphate + H+  (cytosol)
   Genes: SAG0066_09820

119. Glycerophosphodiester phosphodiesterase (Glycerophosphoethanolamine), EC 3.1.4.46
   sn-Glycero-3-phosphoethanolamine + H2O -> Ethanolamine + Glycerol 3-phosphate + H+  (cytosol)
   Genes: SAG0066_09820

120. Glycerophosphodiester phosphodiesterase (Glycerophosphoglycerol), EC 3.1.4.46
   Glycerophosphoglycerol + H2O -> Glycerol 3-phosphate + Glycerol + H+  (cytosol)
   Genes: SAG0066_09820

121. anteisopentadecanoyl-Diacylglycerol kinase, EC 2.7.1.107
   1,2-Dianteisopentadecanoyl-sn-glycerol + ATP -> ADP + H+ + 1,2-dianteisopentadecanoyl-sn-glycerol 3-phosphate (12-methyl-tetradecanoyl, anteiso-C15)  (cytosol)
   Genes: SAG0066_06205

122. isohexadecanoyl-Diacylglycerol kinase, EC 2.7.1.107
   1,2-Diisohexadecanoyl-sn-glycerol + ATP -> ADP + H+ + 1,2-diisohexadecanoyl-sn-glycerol 3-phosphate (14-methyl-pentadecanoyl, iso-C16)  (cytosol)
   Genes: SAG0066_06205

123. isopentadecanoyl-Diacylglycerol kinase, EC 2.7.1.107
   1,2-Diisopentadecanoyl-sn-glycerol + ATP -> ADP + H+ + 1,2-diisopentadecanoyl-sn-glycerol 3-phosphate (13-methyl-tetradecanoyl, iso-C15)  (cytosol)
   Genes: SAG0066_06205

124. isotetradecanoyl-Diacylglycerol kinase, EC 2.7.1.107
   1,2-Diisotetradecanoyl-sn-glycerol + ATP -> ADP + H+ + 1,2-diisotetradecanoyl-sn-glycerol 3-phosphate (12-methyl-tridecanoyl, iso-C14)  (cytosol)
   Genes: SAG0066_06205

Genes: SAG0066_09920, SAG0066_01100, 1154815.3.296.peg, SAG0066_03835, SAG0066_06205, SAG0066_02440, SAG0066_04530, SAG0066_09050, SAG0066_10225, SAG0066_09430, SAG0066_09150, SAG0066_03075, SAG0066_09435, SAG0066_09820, SAG0066_05205, SAG0066_08120

Subsystem: Glycerophospholipid metabolism